One subsystem of 1719.86 (emmamglass/PATHGENN), a genome-scale metabolic model of Corynebacterium pseudotuberculosis: 10 reactions and 21 genes.
The model file names no subsystems; reactions are grouped by the subsystem or pathway that their identifiers have in BiGG, VMH, KEGG or MetaCyc, so a group may be only a fragment of its pathway.
The model names genes by KEGG entries, such as cpl:Cp3995_0598. These are probably homologs, not this organism's own genes.

- N-Succinyl-L-2,6-diaminopimelate + 2-Oxoglutarate <-> N-Succinyl-L-2-amino-6-oxopimelate + L-Glutamate in the cytosol. N-Succinyl-L-2,6-Diaminoheptanedioate:2-Oxoglutarate Amino-Transferase (EC 2.6.1.17), encoded by cpl:Cp3995_0598 or crd:CRES_0728 or cpp:CpP54B96_0966 or cou:CP162_07405.
- L-2-Aminoadipate + 2-Oxoglutarate <-> 2-Oxoadipate + L-Glutamate in the cytosol. 2-Aminoadipic Aminotransferase (EC 2.6.1.39), encoded by svu:B1H20_11465 or cfm:BJL90_18620.
- tetrahydrodipicolinate + H2O + Succinyl-CoA <-> N-Succinyl-L-2-amino-6-oxopimelate + CoA in the cytosol. Succinyl-Coa:2,3,4,5-Tetrahydropyridine-2,6-Dicarboxylate N-Succinyltransferase (EC 2.3.1.117), encoded by cpl:Cp3995_0790 or cpp:CpP54B96_0787.
- N-Succinyl-L-2,6-diaminopimelate + H2O <-> LL-2,6-Diaminopimelate + Succinate in the cytosol. N-Succinyl-LL-2,6-diaminoheptanedioate amidohydrolase (EC 3.5.1.18), encoded by srat:FY406_04380 or tuz:TUZN_0202 or cpl:Cp3995_0791.
- LL-2,6-Diaminopimelate <-> meso-2,6-Diaminopimelate in the cytosol. DAPE (EC 5.1.1.7), encoded by cpl:Cp3995_1273.
- meso-2,6-Diaminopimelate + H+ -> L-Lysine + CO2 in the cytosol. DAP-decarboxylase (EC 4.1.1.20), encoded by cpl:Cp3995_0631 or cpl:Cp3995_0845 or caer:CSV91_01285.
- UDP-N-acetylmuramoyl-L-alanyl-D-glutamate + ATP + meso-2,6-Diaminopimelate -> UDP-N-acetylmuramoyl-L-alanyl-D-gamma-glutamyl-meso-2-6-diaminopimelate + ADP + Phosphate + H+ in the cytosol. Udp-N-Acetylmuramoyl-L-Alanyl-D-Glutamate:(L)-Meso-2,6-Diaminoheptanedioate Gamma-Ligase (Adp-Forming) (EC 6.3.2.13), encoded by smur:BWP33_05770 or cpl:Cp3995_1437.
- Ala-Ala + UDP-N-acetylmuramoyl-L-alanyl-D-gamma-glutamyl-meso-2-6-diaminopimelate + ATP <-> UDP-N-acetylmuramoyl-L-alanyl-D-glutamyl-6-carboxy-L-lysyl-D-alanyl- D-alanine + ADP + Phosphate + H+ in the cytosol. UDP-N-acetylmuramoyl-L-alanyl-D-glutamyl-meso-2,6-diaminopimeloyl-D-alanyl-D-alanine synthetase (EC 6.3.2.10, 6.3.2.15), encoded by thu:AC731_011185 or hmo:HM1_1592 or cpl:Cp3995_1436.
- NAD + tetrahydrodipicolinate <-> Dihydrodipicolinate + NADH + H+ in the cytosol. (S)-2,3,4,5-tetrahydropyridine-2,6-dicarboxylate:NAD(P)+ oxidoreductase (EC 1.3.1.26), encoded by cpl:Cp3995_1300.
- NADP + tetrahydrodipicolinate <-> NADPH + H+ + Dihydrodipicolinate in the cytosol. (S)-2,3,4,5-tetrahydropyridine-2,6-dicarboxylate:NAD(P)+ oxidoreductase (EC 1.3.1.26), encoded by cpl:Cp3995_1300.

Subsystem: Lysine biosynthesis